One subsystem of genome6 (anttonalberdi/metadeep), a genome-scale metabolic model of an organism or community that the file does not name: 10 reactions and 9 genes.
The model file names no subsystems; reactions are grouped by the subsystem or pathway that their identifiers have in BiGG, VMH, KEGG or MetaCyc, so a group may be only a fragment of its pathway.

1. sirohydrochlorin cobaltochelatase
   sirohydrochlorin + Co2+ → cobalt-sirohydrochlorin + 2 H+  (cytosol)
   Genes: (NODE_247_length_60951_cov_33.006569_44) or (NODE_5_length_178483_cov_27.003492_68)

2. cobalt-sirohydrochlorin (C20)-methyltransferase
   S-adenosyl-L-methionine + cobalt-sirohydrochlorin → H+ + S-adenosyl-L-homocysteine + cobalt-factor III  (cytosol)
   Genes: NODE_5_length_178483_cov_27.003492_64

3. RXN-14315
   cobalt-factor III + a reduced two electron carrier ⇌ cobalt-precorrin-3 + an oxidized electron carrier  (cytosol)

4. precorrin-3B C17-methyltransferase
   S-adenosyl-L-methionine + cobalt-precorrin-3 → cobalt-precorrin-4 + S-adenosyl-L-homocysteine  (cytosol)

5. cobalt precorrin-4 (C11)-methyltransferase
   S-adenosyl-L-methionine + cobalt-precorrin-4 → S-adenosyl-L-homocysteine + cobalt-precorrin-5A + H+  (cytosol)
   Genes: NODE_5_length_178483_cov_27.003492_52

6. cobalt-precorrin 5A hydrolase
   cobalt-precorrin-5A + H2O ⇌ H+ + cobalt-precorrin-5B + acetaldehyde  (cytosol)
   Genes: NODE_5_length_178483_cov_27.003492_53

7. cobalt-precorrin-5B (C1)-methyltransferase
   S-adenosyl-L-methionine + cobalt-precorrin-5B → cobalt-precorrin-6A + S-adenosyl-L-homocysteine  (cytosol)
   Genes: NODE_5_length_178483_cov_27.003492_21

8. cobalt-precorrin-8 methylmutase
   cobalt-precorrin-8 ⇌ cobyrinate + H+  (cytosol)
   Genes: NODE_5_length_178483_cov_27.003492_60

9. cobyrinate A,C-diamide synthase
   cobyrinate + 2 L-glutamine + 2 ATP + 2 H2O → cob(II)yrinate a,c-diamide + 2 L-glutamate + 2 ADP + 2 phosphate + 2 H+  (cytosol)
   Genes: NODE_5_length_178483_cov_27.003492_56

10. cobalt-precorrin-6B methylase
   S-adenosyl-L-methionine + cobalt-precorrin-6B + H+ → cobalt-precorrin-7 + S-adenosyl-L-homocysteine + CO2  (cytosol)
   Genes: NODE_5_length_178483_cov_27.003492_55

Genes: NODE_247_length_60951_cov_33.006569_44, NODE_5_length_178483_cov_27.003492_68, NODE_5_length_178483_cov_27.003492_64, NODE_5_length_178483_cov_27.003492_60, NODE_5_length_178483_cov_27.003492_56, NODE_5_length_178483_cov_27.003492_55, NODE_5_length_178483_cov_27.003492_53, NODE_5_length_178483_cov_27.003492_52, NODE_5_length_178483_cov_27.003492_21

Subsystem: adenosylcobalamin biosynthesis I (anaerobic)